One subsystem of Path2Models BMID000000141676, a genome-scale metabolic model of Pasteurella multocida (strain Pm70): 4 reactions and 2 genes.
The model assigns no subsystems; reactions are grouped by the KEGG pathway of their KEGG reaction, so a group may be only a fragment of its pathway. Arrows are two-way because the pipeline did not curate directions.

- 2 5'-deoxyadenosine + 2 L-methionine zwitterion + a [lipoyl-carrier protein] N6-lipoyl-L-lysine ⇌ 2 S-adenosyl-L-methionine + Protein N6-(octanoyl)lysine + 2 a sulfur acceptor in the intracellular. protein N6-(octanoyl)lysine:sulfur sulfurtransferase (EC 2.8.1.8), encoded by PM1930.
- apoprotein + octanoyl-[acyl-carrier protein] ⇌ Protein N6-(octanoyl)lysine + holo-[acyl-carrier protein] in the intracellular. octanoyl-[acp]:protein N6-octanoyltransferase (EC 2.3.1.181), encoded by PM1929.
- holo-[acyl-carrier protein] + a [lipoyl-carrier protein] N6-lipoyl-L-lysine ⇌ Lipoyl-[acp] + apoprotein in the intracellular. lipoyl-[acp]:protein N6-lipoyltransferase (EC 2.3.1.181), encoded by PM1929.
- 2 5'-deoxyadenosine + 2 L-methionine zwitterion + Lipoyl-[acp] ⇌ 2 S-adenosyl-L-methionine + 2 a sulfur acceptor + octanoyl-[acyl-carrier protein] in the intracellular. octanoyl-[acp]:sulfur sulfurtransferase (EC 2.8.1.8), encoded by PM1930.

Subsystem: Lipoic acid metabolism